One subsystem of AGORA2 Streptococcus mutans 3SN1, a genome-scale metabolic model of Streptococcus mutans 3SN1, version 2.01: 20 reactions and 15 genes.

1. Amylomaltase (maltotriose), EC 2.4.1.25
   Maltose + maltotriose → D-glucose + Maltotetraose  (cytosol)
   Genes: SMU26_RS03625

2. beta-glucosidase (methyl-alpha-D-glucoside), EC 3.2.1.21
   H2O + alpha-Methyl-D-glucoside ⇌ D-glucose + methanol  (cytosol)
   Genes: SMU26_RS04940

3. beta-glucosidase, EC 3.2.1.21
   H2O + beta-Methylglucoside ⇌ D-glucose + methanol  (cytosol)
   Genes: SMU26_RS04940

4. Sucrose:sucrose 1F-beta-D-fructosyltransferase
   2 Sucrose ⇌ 1F-beta-D-Fructosylsucrose + D-glucose  (cytosol)
   Genes: SMU26_RS04900 or WP_002273155.1

5. Amylomaltase (maltotetraose), EC 2.4.1.25
   Maltose + Maltotetraose → D-glucose + maltopentaose  (cytosol)
   Genes: SMU26_RS03625

6. Amylomaltase (maltopentaose), EC 2.4.1.25
   Maltose + maltopentaose → D-glucose + Maltohexaose  (cytosol)
   Genes: SMU26_RS03625

7. Amylomaltase (maltohexaose), EC 2.4.1.25
   Maltose + Maltohexaose → D-glucose + maltoheptaose  (cytosol)
   Genes: SMU26_RS03625

8. Maltodextrin phosphorylase (maltoheptaose), EC 2.4.1.1
   maltoheptaose + phosphate ⇌ D-Glucose 1-phosphate + Maltohexaose  (cytosol)
   Genes: SMU26_RS03630

9. 3 phospho D glyceroyl phosphate alpha D glucose 1 phosphate 6 phosphotransferase
   3-Phospho-D-glyceroyl phosphate + D-Glucose 1-phosphate ⇌ 3-Phospho-D-glycerate + Alpha-D-Glucose 1,6-bisphosphate  (cytosol)
   Genes: WP_002273453.1 or SMU26_RS08470

10. Maltodextrin phosphorylase (maltopentaose), EC 2.4.1.1
   maltopentaose + phosphate ⇌ D-Glucose 1-phosphate + Maltotetraose  (cytosol)
   Genes: SMU26_RS03630

11. Maltodextrin phosphorylase (maltohexaose), EC 2.4.1.1
   Maltohexaose + phosphate ⇌ D-Glucose 1-phosphate + maltopentaose  (cytosol)
   Genes: SMU26_RS03630

12. Alpha-Amylase, Extracellular (Strch1 -> Strch2)
   8 H2O + starch, structure 1 (1,6-{7[1,4-Glc], 4[1,4-Glc]}) → 8 D-glucose + starch, structure 2 (1,6-{2[1,4-Glc], [1,4-Glc]})  (extracellular space)

13. Oligo-1, 6-Glucosidase (Strch2 ->Strch3), Extracellular
   H2O + starch, structure 2 (1,6-{2[1,4-Glc], [1,4-Glc]}) → D-glucose + Maltose  (extracellular space)

14. 1,4-beta-D-Glucan glucohydrolase, EC 3.2.1.21
   cellobiose + H2O → 2 D-glucose  (cytosol)
   Genes: SMU26_RS04940

15. beta-fructofuranosidase, EC 3.2.1.26
   H2O + Sucrose 6-phosphate → D-Fructose + D-Glucose 6-phosphate  (cytosol)
   Genes: SMU26_RS06120

16. glycogen synthase (ADPGlc), EC 2.4.1.21
   ADP alpha-D-glucoside(2-) → ADP + Glycogen + H+  (cytosol)
   Genes: SMU26_RS03755

17. glycogen phosphorylase
   Glycogen + phosphate → D-Glucose 1-phosphate  (cytosol)
   Genes: SMU26_RS03630 or (WP_002273072.1 or WP_002268558.1 or SMU26_RS03760)

18. Alpha-Glucosidase, EC 3.2.1.20
   H2O + Maltose → 2 D-glucose  (cytosol)
   Genes: WP_002272887.1 or SMU26_RS01360

19. maltose-6-phosphate hydrolase, EC 3.2.1.122
   H2O + Maltose 6-phosphate → D-Glucose 6-phosphate + D-glucose  (cytosol)

20. trehalose-6-phosphate hydrolase, EC 3.2.1.93
   H2O + alpha,alpha-Trehalose 6-phosphate → D-Glucose 6-phosphate + D-glucose  (cytosol)
   Genes: SMU26_RS08965

Subsystem: Starch and sucrose metabolism